# Degradation of aromatic compounds - Bombus vosnesenskii (yellow-faced bumblebee)
KEGG pathway bvk01220
Organism: Bombus vosnesenskii (yellow-faced bumblebee) (Eukaryotes > Animals > Insects > Hymenoptera)
Genes are placed on KEGG's reference pathway by orthology. The organism may not use every step.
Class: Pathway map

[Reactions]
  epsilon-Caprolactone => 6-Hydroxyhexanoic acid. epsilon-Caprolactone + H2O <=> 6-Hydroxyhexanoic acid (R03751, EC 3.1.1.17). Catalysed by gluconolactonase: 117236558, 117236559.
  6-Hydroxyhexanoic acid => Adipate semialdehyde. 6-Hydroxyhexanoic acid + NADP+ <=> Adipate semialdehyde + NADPH + H+ (R05231, EC 1.1.1.2). Catalysed by alcohol dehydrogenase (NADP+): 117232565, 117243004.
  1-Hydroxymethylnaphthalene => 1-Naphthaldehyde. 1-Hydroxymethylnaphthalene + NAD+ <=> 1-Naphthaldehyde + NADH + H+ (R06917, EC 1.1.1.1). Catalysed by S-(hydroxymethyl)glutathione dehydrogenase / alcohol dehydrogenase: Fdh (117240382).
  (2-Naphthyl)methanol => 2-Naphthaldehyde. (2-Naphthyl)methanol + NAD+ <=> 2-Naphthaldehyde + NADH + H+ (R06927, EC 1.1.1.1). Catalysed by S-(hydroxymethyl)glutathione dehydrogenase / alcohol dehydrogenase: Fdh.
